Listeria grayi DSM 20601 (opencobra/cobratoolbox): Tyrosine metabolism
Organism: Listeria grayi DSM 20601
3 reactions and 3 genes.

reaction | equation | compartment | EC | gene rule | PMID
prephenate dehydrogenase | NAD+ + Prephenate → 3-(4-hydroxyphenyl)pyruvate + CO2 + NADH | cytosol | 1.3.1.12 | 525367.9.peg.1720 | -
Tyrosine Transaminase | 2-Oxoglutarate + L-tyrosine ⇌ 3-(4-hydroxyphenyl)pyruvate + L-glutamate(1-) | cytosol | 2.6.1.1, 2.6.1.5, 2.6.1.57 | 525367.9.peg.1719 or 525367.9.peg.2380 | -
PrephenateNADP+ oxidoreductase(decarboxylating) | NADP+ + Prephenate → 3-(4-hydroxyphenyl)pyruvate + CO2 + NADPH | cytosol | 1.3.1.13 | 525367.9.peg.1720 | -

Genes: 525367.9.peg.1720, 525367.9.peg.1719, 525367.9.peg.2380